One subsystem of AGORA2 Helicobacter pylori GAM239Bi, a genome-scale metabolic model of Helicobacter pylori GAM239Bi, version 2.01: 3 reactions and 4 genes.
Reactions are grouped by the subsystem they have in other AGORA2 strains.

1. Imidazole Acetaldeyde Dehydrogenase, EC 1.2.1.3
   Water + imidazole-4-acetaldehyde + Nicotinamide adenine dinucleotide -> 2 proton + imidazol-4-ylacetate + Nicotinamide adenine dinucleotide - reduced  (cytoplasm)
   Genes: WP_001943399.1

2. iad[c] amidohydrolase, EC 3.5.1.4
   Water + Indole-3-acetamide -> indole-3-acetate + Ammonium  (cytoplasm)
   Genes: HMPREF1406_RS04630

3. Imidazolonepropionase, EC 3.5.2.7
   4-Imidazolone-5-propanoate + Water -> N-Formimidoyl-L-glutamate + proton  (cytoplasm)
   Genes: WP_001943515.1 or HMPREF1406_RS07825

Genes: WP_001943399.1, HMPREF1406_RS04630, WP_001943515.1, HMPREF1406_RS07825

Subsystem: Histidine metabolism